ModelinRefCondition_dgdg184_6_9_12_15_c (bgoli/cbmpy-dev): Transport
Organism: an organism or community that the file does not name
35 reactions.
The model file names no subsystems; reactions are grouped by the subsystem or pathway that their identifiers have in BiGG, VMH, KEGG or MetaCyc, so a group may be only a fragment of its pathway.

reaction | equation | compartment | EC | gene rule | PMID
ETOHtpp | Ethanol [periplasm] <=> Ethanol [cytosol] | several | - | - | -
D-fructose transport in via proton symport (periplasm) | H+ [periplasm] + D-Fructose [periplasm] => H+ [cytosol] + D-Fructose [cytosol] | several | - | - | -
sucrose ABC transporter (periplasm) | ATP [cytosol] + H2O [cytosol] + Sucrose [periplasm] => ADP [cytosol] + H+ [cytosol] + Phosphate [cytosol] + Sucrose [cytosol] | several | - | - | -
pyruvate transport via diffusion (periplasm to cytosol) | H+ [periplasm] + Pyruvate [periplasm] <=> H+ [cytosol] + Pyruvate [cytosol] | several | - | - | -
spermidine transport in via proton symport | H+ [periplasm] + Spermidine [periplasm] => H+ [cytosol] + Spermidine [cytosol] | several | - | - | -
alpha-ketoglutarate transport via diffusion (periplasm to cytosol) | H+ [periplasm] + 2-Oxoglutarate [periplasm] <=> H+ [cytosol] + 2-Oxoglutarate [cytosol] | several | - | - | -
Cobalt (Co+2) ABC transporter (periplasm) | ATP [cytosol] + H2O [cytosol] + Co2+ [periplasm] => ADP [cytosol] + H+ [cytosol] + Phosphate [cytosol] + Co2+ [cytosol] | several | - | - | -
ARGDH | H2O [cytosol] + L-Arginine [cytosol] + Flavin adenine dinucleotide oxidized [cytosol] => Ammonium [cytosol] + 5-Guanidino-2-oxopentanoate [cytosol] + FADH2 [extracellular space] | several | - | - | -
Photon transport ext | Photon [extracellular space] <=> Photon [periplasm] | several | - | - | -
Photon transport pp | Photon [periplasm] <=> Photon [cytosol] | several | - | - | -
Copper (Cu+2) ABC transporter (periplasm) | ATP [cytosol] + H2O [cytosol] + Cu2+ [periplasm] => ADP [cytosol] + H+ [cytosol] + Phosphate [cytosol] + Cu2+ [cytosol] | several | - | - | -
Copper (Cu+2) ABC transporter (periplasm) | ATP [cytosol] + H2O [cytosol] + Cu2+ [cytosol] => ADP [cytosol] + H+ [cytosol] + Phosphate [cytosol] + Cu2+ [thylakoid lumen] | several | 3.6.3, 3.6.3.4 | - | -
Active co2 transporter facilitator (tilacoide) | 3 H+ [cytosol] + H2O [cytosol] + Nicotinamide adenine dinucleotide phosphate - reduced [cytosol] + Plastoquinone [thylakoid lumen] + CO2 [periplasm] => Nicotinamide adenine dinucleotide phosphate [cytosol] + Bicarbonate [cytosol] + 3 H+ [thylakoid lumen] + Plastoquinol [thylakoid lumen] | several | - | - | -
succinate transport via diffusion (periplasm to cytosol) | H+ [periplasm] + Succinate [periplasm] <=> H+ [cytosol] + Succinate [cytosol] | several | - | - | -
SUCD2pp | Plastoquinone [periplasm] + FADH2 [extracellular space] => Plastoquinol [periplasm] + Flavin adenine dinucleotide oxidized [cytosol] | several | - | - | -
glycine transport via ABC system | ATP [cytosol] + H2O [cytosol] + Glycine [periplasm] => ADP [cytosol] + H+ [cytosol] + Phosphate [cytosol] + Glycine [cytosol] | several | - | - | -
Glucosylglycerol transport via diffusion (extracellular to periplasm) | 2-(beta-D-Glucosyl)-sn-glycerol [extracellular space] <=> 2-(beta-D-Glucosyl)-sn-glycerol [periplasm] | several | - | - | -
Glucosylglycerol ABC transporter (periplasm) | ATP [cytosol] + H2O [cytosol] + 2-(beta-D-Glucosyl)-sn-glycerol [periplasm] => ADP [cytosol] + H+ [cytosol] + Phosphate [cytosol] + 2-(beta-D-Glucosyl)-sn-glycerol [cytosol] | several | - | - | -
pyruvate transport via diffusion (periplasm to cytosol) | H+ [periplasm] + Citrate [periplasm] <=> H+ [cytosol] + Citrate [cytosol] | several | - | - | -
SUCD2u | Plastoquinone [thylakoid lumen] + FADH2 [extracellular space] => Plastoquinol [thylakoid lumen] + Flavin adenine dinucleotide oxidized [cytosol] | several | - | - | -
Ni (Ni+2) transport via diffusion (extracellular to periplasm) | nickel [extracellular space] <=> nickel [periplasm] | several | - | - | -
Nickle (Ni+2) ABC transporter (periplasm) | ATP [cytosol] + H2O [cytosol] + nickel [periplasm] => ADP [cytosol] + H+ [cytosol] + Phosphate [cytosol] + nickel [cytosol] | several | - | - | -
L-serine transport via ABC system (periplasm) | ATP [cytosol] + H2O [cytosol] + L-Serine [periplasm] => ADP [cytosol] + H+ [cytosol] + Phosphate [cytosol] + L-Serine [cytosol] | several | - | - | -
NDH2_pp | H+ [cytosol] + Nicotinamide adenine dinucleotide - reduced [cytosol] + Plastoquinone [periplasm] => Nicotinamide adenine dinucleotide [cytosol] + Plastoquinol [periplasm] | several | - | - | -
Malate transport via diffusion (periplasm to cytosol) | H+ [periplasm] + L-Malate [periplasm] <=> H+ [cytosol] + L-Malate [cytosol] | several | - | - | -
Potasium transport via diffusion (extracellular to periplasm) | potassium [extracellular space] <=> potassium [periplasm] | several | - | - | -
Potasium ireversible transport (periplasm) | H+ [periplasm] + potassium [periplasm] => H+ [cytosol] + potassium [cytosol] | several | - | - | -
TRAP system glutamate simport (periplasm) | H+ [periplasm] + L-Glutamate [periplasm] => H+ [cytosol] + L-Glutamate [cytosol] | several | - | - | -
fumarate transport via diffusion (periplasm to cytosol) | H+ [periplasm] + Fumarate [periplasm] <=> H+ [cytosol] + Fumarate [cytosol] | several | - | - | -
Active co2 transporter facilitator (periplasm) | 3 H+ [cytosol] + H2O [cytosol] + Nicotinamide adenine dinucleotide phosphate - reduced [cytosol] + Plastoquinone [periplasm] + CO2 [periplasm] => Nicotinamide adenine dinucleotide phosphate [cytosol] + Bicarbonate [cytosol] + 3 H+ [periplasm] + Plastoquinol [periplasm] | several | - | - | -
O2 transport (diffusion), pp | O2 [periplasm] <=> O2 [cytosol] | several | - | - | -
BiomassPept | Peptidoglycan subunit of Synechocystis sp. PCC8603 [periplasm] + 0.83 ATP [cytosol] + 0.83 H2O [cytosol] => 0.83 ADP [cytosol] + 0.83 Phosphate [cytosol] + 0.83 H+ [cytosol] + Biomass Peptidoglycan [periplasm] | several | - | - | -
23DBtex | butane-2,3-diol [extracellular space] <=> butane-2,3-diol [periplasm] | several | - | - | -
23DBtpp | butane-2,3-diol [periplasm] <=> butane-2,3-diol [cytosol] | several | - | - | -
iron (III) transport via ABC system | ATP [cytosol] + H2O [cytosol] + Fe3+ [periplasm] => ADP [cytosol] + H+ [cytosol] + Phosphate [cytosol] + Fe3+ [cytosol] | several | 3.6.3.30 | - | -